AGORA2 Escherichia coli KTE107: Glyoxylate and dicarboxylate metabolism
Organism: Escherichia coli KTE107
20 reactions and 38 genes.

- 2-Hydroxy-3-oxoadipate + CO2 <-> 2-Oxoglutarate + glyoxylate + H+ in the cytosol. 2-Hydroxy-3-oxoadipate glyoxylate-lyase (carboxylating), encoded by A1WS_RS10155.
- 2 glyoxylate + H+ -> 2-Hydroxy-3-oxopropanoate + CO2 in the cytosol. glyoxalate carboligase (EC 4.1.1.47), encoded by WP_016245791.1 or A1WS_RS18980. MetaNetX MNXR2736.
- 3-hydroxypyruvate <-> 2-Hydroxy-3-oxopropanoate in the cytosol. hydroxypyruvate isomerase (EC 5.3.1.22), encoded by A1WS_RS07275. MetaNetX MNXR3014.
- 2-Hydroxy-3-oxopropanoate + H+ + NADH -> D-glycerate + NAD+ in the cytosol. tartronate semialdehyde reductase irreversible, encoded by (A1WS_RS05430 or WP_001303675.1) or (A1WS_RS05430 or WP_001303675.1).
- ATP + D-glycerate -> D-Glycerate 2-phosphate + ADP + H+ in the cytosol. Glycerate Kinase (EC 2.7.1.165, 2.7.1.31), encoded by A1WS_RS13120 or A1WS_RS09225 or WP_000789751.1. KEGG R08572; MetaNetX MNXR100329.
- 2-Hydroxy-3-oxopropanoate + H+ + NADPH <-> D-glycerate + NADP+ in the cytosol. tartronate semialdehyde reductase, NADP (EC 1.1.1.60), encoded by (A1WS_RS05430 or WP_001303675.1) or (WP_001303675.1 or A1WS_RS05430). MetaNetX MNXR6034.
- glyoxylate + H2O + NAD+ -> 2 H+ + NADH + oxalate(2-) in the cytosol. Glyoxylate Oxidase, encoded by WP_000115916.1 or WP_000138627.1 or WP_000153502.1 or WP_000183976.1. MetaNetX MNXR100304.
- CoA + H+ + L-malate <-> Acetyl-CoA + glyoxylate + H2O in the cytosol. Glyoxylate synthase, reversible (EC 2.3.3.9), encoded by 1182703.3.3752_45.peg or 1182703.3.5_44.peg. MetaNetX MNXR3388.
- Formate + NAD+ -> CO2 + NADH in the cytosol. Formate Dehydrogenase (EC 1.2.1.2), encoded by A1WS_RS13885 or (A1WS_RS13900 or A1WS_RS13895) or A1WS_RS13890 or A1WS_RS13770 or (A1WS_RS01690 or A1WS_RS01695) or A1WS_RS01705 or A1WS_RS01700 or A1WS_RS01685. Rhea 15988; KEGG R00519; MetaNetX MNXR99475.
- glycolaldehyde + H2O + NAD+ <-> glycolate + 2 H+ + NADH in the cytosol. Glycolaldehyde dehydrogenase (EC 1.2.1.21), encoded by A1WS_RS14175. MetaNetX MNXR2565.
- glycolate + O2 -> glyoxylate + Hydrogen peroxide in the cytosol. Glycolate oxidase (EC 1.1.3.15), encoded by (WP_000026117.1 or WP_000943100.1) or (unknown gene and A1WS_RS06155). Rhea 25314; KEGG R00475; MetaNetX MNXR100338.
- glycolate + Ubiquinone-8 -> glyoxylate + Ubiquinol-8 in the cytosol. Glycolate oxidase (EC 1.1.3.15), encoded by A1WS_RS06165 and A1WS_RS06155 and A1WS_RS06160. MetaNetX MNXR55600.
- glycolate + Menaquinone 8 -> glyoxylate + Menaquinol 8 in the cytosol. Glycolate oxidase (EC 1.1.3.15), encoded by A1WS_RS06160 and A1WS_RS06165 and A1WS_RS06155. MetaNetX MNXR69173.
- 2-Demethylmenaquinone 8 + glycolate -> 2-Demethylmenaquinol 8 + glyoxylate in the cytosol. Glycolate oxidase (EC 1.1.3.15), encoded by A1WS_RS06155 and A1WS_RS06165 and A1WS_RS06160. MetaNetX MNXR69174.
- H+ + (S)-lactaldehyde + NADH <-> (S)-propane-1,2-diol + NAD+ in the cytosol. lacaldehyde reductase (S-propane-1,2-diol forming) (EC 1.1.1.77), encoded by (A1WS_RS06985 or WP_016246298.1) or (WP_016246298.1 or A1WS_RS06985). Rhea 15936; KEGG R02258; MetaNetX MNXR95714.
- 2-phosphonatoglycolate(3-) + H2O -> glycolate + phosphate in the cytosol. Phosphoglycolate Phosphatase (EC 3.1.3.18), encoded by A1WS_RS04195 or WP_000032691.1. MetaNetX MNXR4193.
- H+ + L-tartrate -> CO2 + D-glycerate in the cytosol. (R,R)-tartrate carboxy-lyase (D-glycerate-forming), irreversible, encoded by A1WS_RS12345 and A1WS_RS12345.
- L-tartrate -> H2O + Oxaloacetate in the cytosol. L(+)-tartrate dehydratase (EC 4.2.1.32), encoded by A1WS_RS05740 or A1WS_RS05745. MetaNetX MNXR8544.
- NAD+ + L-tartrate <-> H+ + NADH + Oxaloglycolate in the cytosol. tartrate dehydrogenase (EC 1.1.1.93), encoded by (A1WS_RS12345 and A1WS_RS12345) or A1WS_RS12345. MetaNetX MNXR93883.
- NAD+ + meso-Tartrate <-> H+ + NADH + Oxaloglycolate in the cytosol. meso-Tartaric acid:NAD+ oxidoreductase (EC 1.1.1.93), encoded by (A1WS_RS12345 and A1WS_RS12345) or A1WS_RS12345. MetaNetX MNXR7120.

Genes: A1WS_RS10155, A1WS_RS13885, A1WS_RS13900, A1WS_RS13895, A1WS_RS13890, A1WS_RS13770, A1WS_RS01690, A1WS_RS01695, A1WS_RS01705, A1WS_RS01700, A1WS_RS01685, A1WS_RS14175, WP_016245791.1, A1WS_RS18980, WP_000115916.1, WP_000138627.1, WP_000153502.1, WP_000183976.1, 1182703.3.3752_45.peg, 1182703.3.5_44.peg, A1WS_RS13120, A1WS_RS09225, WP_000789751.1, WP_000026117.1, WP_000943100.1, A1WS_RS06155, A1WS_RS06165, A1WS_RS06160, A1WS_RS07275, A1WS_RS06985, WP_016246298.1, A1WS_RS04195, WP_000032691.1, A1WS_RS12345, A1WS_RS05740, A1WS_RS05745, A1WS_RS05430, WP_001303675.1